One subsystem of AGORA2 Salmonella enterica subsp enterica serovar Agona str 64 H 00, a genome-scale metabolic model of Salmonella enterica subsp enterica serovar Agona str 64 H 00, version 2.01: 10 reactions and 21 genes.

1. 2-dehydro-3-deoxy-6-phosphogalactonate aldolase, EC 4.1.2.21
   2-Dehydro-3-deoxy-D-galactonate 6-phosphate <=> Glyceraldehyde 3-phosphate + Pyruvate  (cytosol)
   Genes: SA64_RS26180
   MetaNetX MNXR55208

2. galactose-6-phosphate isomerase, EC 5.3.1.26
   6-Phospho-D-galactose <=> D-Tagatose 6-phosphate  (cytosol)
   Genes: WP_000151705.1 or SA64_RS11960
   MetaNetX MNXR55526

3. Galactitol-1-phosphate dehydrogenase, EC 1.1.1.251
   Galactitol 1-phosphate + NAD+ <=> H+ + NADH + D-Tagatose 6-phosphate  (cytosol)
   Genes: (WP_000869376.1 or SA64_RS13150 or WP_000866539.1 or SA64_RS13160 or SA64_RS15270 or WP_000844173.1) or (SA64_RS15270 or WP_000844173.1 or WP_000869376.1 or SA64_RS13150 or SA64_RS13160 or WP_000866539.1)
   MetaNetX MNXR2713

4. Galactokinase, EC 2.7.1.6
   ATP + D-Galactose => ADP + D-galactopyranose 1-phosphate + H+  (cytosol)
   Genes: WP_001049357.1 or SA64_RS26440
   MetaNetX MNXR32659

5. Galactose-1-Phosphate Uridylyltransferase, EC 2.7.7.10, 2.7.7.64
   D-galactopyranose 1-phosphate + H+ + UTP <=> Diphosphate + UDP-D-galactose(2-)  (cytosol)
   Genes: SA64_RS26435 or WP_000187473.1
   Rhea 14212; KEGG R00502; MetaNetX MNXR100014

6. UDPglucose 4-Epimerase, EC 5.1.3.2
   UDPglucose <=> UDP-D-galactose(2-)  (cytosol)
   Genes: SA64_RS20720 or SA64_RS26430 or WP_001265467.1
   KEGG R00291; MetaNetX MNXR105057

7. UDPglucose-Hexose-1-Phosphate Uridylyltransferase, EC 2.7.7.12
   D-galactopyranose 1-phosphate + UDPglucose <=> D-Glucose 1-phosphate + UDP-D-galactose(2-)  (cytosol)
   KEGG R00955; MetaNetX MNXR105090

8. UTP-Glucose-1-Phosphate Uridylyltransferase, EC 2.7.7.9
   D-Glucose 1-phosphate + H+ + UTP <=> Diphosphate + UDPglucose  (cytosol)
   Genes: SA64_RS20675 or WP_000981469.1 or SA64_RS16920 or WP_000729450.1
   MetaNetX MNXR69105

9. galactitol-1-phosphate:NAD+ oxidoreductase
   Galactitol 1-phosphate + NAD+ <=> L-Tagatose 6-phosphate + NADH  (cytosol)
   Genes: WP_000844173.1 or SA64_RS15270 or SA64_RS13160 or WP_000866539.1 or WP_000869376.1 or SA64_RS13150

10. 1,4-Lactone hydroxyacylhydrolase
   1,4-Lactone + H2O <=> 4-Hydroxyacid + H+  (cytosol)
   Genes: WP_000560527.1

Subsystem: Galactose metabolism